Synthesis and degradation of ketone bodies in Acidovorax sp. KKS102
Subsystem of Path2Models BMID000000142105, a genome-scale metabolic model of Acidovorax sp. KKS102. It holds 4 reactions and 13 genes.
The model assigns no subsystems; reactions are grouped by the KEGG pathway of their KEGG reaction, so a group may be only a fragment of its pathway. Arrows are two-way because the pipeline did not curate directions.

1. (R)-3-Hydroxybutanoate:NAD+ oxidoreductase (MNXR943_i), EC 1.1.1.30
   (R)-3-hydroxybutanoate + NAD(+) <-> H(+) + NADH(2-) + acetoacetate  (intracellular)
   Genes: C380_15180

2. (S)-3-hydroxy-3-methylglutaryl-CoA acetoacetate-lyase (acetyl-CoA-forming) (MNXR2984_i), EC 4.1.3.4
   acetoacetate + acetyl-CoA(4-) <-> (3S)-3-hydroxy-3-methylglutaryl-CoA(5-)  (intracellular)
   Genes: C380_02500 or C380_08235 or C380_15135 or C380_20495

3. succinyl-CoA:acetoacetate CoA-transferase (MNXR3946_i), EC 2.8.3.5
   acetoacetate + succinyl-CoA(5-) <-> acetoacetyl-CoA(4-) + succinate(2-)  (intracellular)
   Genes: C380_13010 or C380_13015

4. Acetyl-CoA:acetyl-CoA C-acetyltransferase (MNXR341_i), EC 2.3.1.16, 2.3.1.9
   CoA + acetoacetyl-CoA(4-) <-> 2 acetyl-CoA(4-)  (intracellular)
   Genes: C380_03365 or C380_03940 or C380_12285 or C380_13370 or C380_20075 or C380_20660

Genes: C380_03365, C380_03940, C380_12285, C380_13370, C380_20075, C380_20660, C380_02500, C380_08235, C380_15135, C380_20495, C380_15180, C380_13010, C380_13015